AGORA2 Bifidobacterium sp MSTE12: Vitamin B6 metabolism
Organism: Bifidobacterium sp MSTE12
7 reactions and 6 genes.

1. Erythrose 4-phosphate dehydrogenase, EC 1.2.1.72
   D-Erythrose 4-phosphate + Water + Nicotinamide adenine dinucleotide ⇌ 4-Phospho-D-erythronate + 2 proton + Nicotinamide adenine dinucleotide - reduced  (cytosol)
   Genes: HMPREF1494_RS05550
   MetaNetX MNXR1822

2. Pyridoxine biosynthesis glutamine amidotransferase, EC 2.4.2.-
   Glyceraldehyde 3-phosphate + L-glutamine + D-ribulose 5-phosphate(2-) → L-glutamate + 3 Water + proton + hydrogenphosphate + Pyridoxal 5-phosphate  (cytosol)
   Genes: HMPREF1494_RS05940 or HMPREF1494_RS05935
   MetaNetX MNXR79873

3. O-Phospho-4-hydroxy-L-threonine:2-oxoglutarate aminotransferase, EC 2.6.1.52
   L-glutamate + 2-Oxo-3-hydroxy-4-phosphobutanoate ⇌ 2-Oxoglutarate + O-Phospho-4-hydroxy-L-threonine  (cytosol)
   Genes: HMPREF1494_RS01750
   MetaNetX MNXR32039

4. 4-Hydroxy-L-threonine synthase, EC 4.2.3.1
   Water + O-Phospho-4-hydroxy-L-threonine → 4-Hydroxy-L-threonine + hydrogenphosphate  (cytosol)
   Genes: HMPREF1494_RS07550
   MetaNetX MNXR239

5. Pyridoxamine Kinase, EC 2.7.1.35
   ATP + Pyridoxamine → ADP + proton + Pyridoxamine 5-phosphate  (cytosol)
   Genes: HMPREF1494_RS03250
   Rhea 25107; KEGG R02493; MetaNetX MNXR103357

6. Pyridoxal Kinase, EC 2.7.1.35
   ATP + Pyridoxal → ADP + proton + Pyridoxal 5-phosphate  (cytosol)
   Genes: HMPREF1494_RS03250
   Rhea 10227; KEGG R00174; MetaNetX MNXR103361

7. Pyridoxine Kinase, EC 2.7.1.35
   ATP + Pyridoxine → ADP + proton + Pyridoxine 5-phosphate  (cytosol)
   Genes: HMPREF1494_RS03250
   Rhea 25111; KEGG R01909; MetaNetX MNXR103362

Genes: HMPREF1494_RS07550, HMPREF1494_RS05550, HMPREF1494_RS01750, HMPREF1494_RS05940, HMPREF1494_RS05935, HMPREF1494_RS03250